One subsystem of 32022.895 (emmamglass/PATHGENN), a genome-scale metabolic model of Campylobacter jejuni subsp. jejuni: 18 reactions and 21 genes.
The model file names no subsystems; reactions are grouped by the subsystem or pathway that their identifiers have in BiGG, VMH, KEGG or MetaCyc, so a group may be only a fragment of its pathway.
Identifiers like cje:Cj0405 are KEGG genes, often of other species, which seem to stand in for this genome's matching genes.

- Shikimate + NADP ⇌ 3-Dehydroshikimate + NADPH + H+ in the cytosol. Shikimate 5-Dehydrogenase (EC 1.1.1.25, 1.1.1.282), encoded by cje:Cj0405.
- 5-Dehydroquinate ⇌ H2O + 3-Dehydroshikimate in the cytosol. 3-DEHYDROQUINATE-DEHYDRATASE-RXN (EC 4.2.1.10), encoded by cje:Cj0066c.
- ATP + Shikimate ⇌ 3-phosphoshikimate + ADP + H+ in the cytosol. ATP:shikimate 3-phosphotransferase (EC 2.7.1.71), encoded by cji:CJSA_0360.
- Phosphoenolpyruvate + 3-phosphoshikimate → Phosphate + 5-O--1-Carboxyvinyl-3-phosphoshikimate in the cytosol. 3-Phosphoshikimate 1-Carboxyvinyltransferase (EC 2.5.1.19), encoded by cje:Cj0895c.
- 5-O--1-Carboxyvinyl-3-phosphoshikimate → Phosphate + Chorismate in the cytosol. Chorismate Synthase (EC 4.2.3.5), encoded by cjj:CJJ81176_1625.
- Chorismate + L-Glutamine → Pyruvate + Anthranilate + L-Glutamate + H+ in the cytosol. ANS (EC 4.1.3.27), encoded by cjq:UC78_0334 or cjn:ICDCCJ07001_315 or fgu:SD28_04440.
- PRPP + Anthranilate → PPi + H+ + N-5-phosphoribosyl-anthranilate in the cytosol. ANPRT (EC 2.4.2.18), encoded by cjq:UC78_0334 or daa:AKL17_1428.
- N-5-phosphoribosyl-anthranilate ⇌ 1-(2-carboxyphenylamino)-1-deoxyribulose 5-phosphate in the cytosol. Pra Isomerase (EC 5.3.1.24), encoded by cje:Cj0347.
- H+ + 1-(2-carboxyphenylamino)-1-deoxyribulose 5-phosphate → H2O + CO2 + Indoleglycerol phosphate in the cytosol. 1-(2-Carboxyphenylamino)-1-deoxy-D-ribulose-5-phosphate (EC 4.1.1.48), encoded by cjj:CJJ81176_0519.
- Indoleglycerol phosphate ⇌ indol + Glyceraldehyde3-phosphate in the cytosol. (1S,2R)-1-C-(Indol-3-Yl)Glycerol 3-Phosphate D-Glyceraldehyde-3-Phosphate-Lyase (EC 4.1.2.8, 4.2.1.20), encoded by cje:Cj0349 or cjp:A911_01685.
- L-Serine + indol → L-Tryptophan + H2O in the cytosol. L-Serine hydro-lyase (adding indoleglycerol-phosphate) (EC 4.2.1.122, 4.2.1.20), encoded by cje:Cj0349 or cjp:A911_01685.
- NH3 + Chorismate → H2O + Pyruvate + H+ + Anthranilate in the cytosol. Chorismate Pyruvate-Lyase (Amino-Accepting; Anthranilate-Forming) (EC 4.1.3.27), encoded by cjq:UC78_0334 or cjn:ICDCCJ07001_315 or fgu:SD28_04440.
- Chorismate → Prephenate in the cytosol. Chorismate Mutase (EC 5.4.99.5), encoded by cjs:CJS3_0302.
- Prephenate + NAD → NADH + CO2 + p-hydroxyphenylpyruvate in the cytosol. Prephenate Dehydrogenase (EC 1.3.1.12), encoded by cju:C8J_0123.
- H+ + Prephenate → H2O + CO2 + Phenylpyruvate in the cytosol. Prephenate Dehydratase (EC 4.2.1.51, 4.2.1.91), encoded by ror:RORB6_24320 or cjs:CJS3_0302 or ftl:FTL_0187 or peg:E5R92_00700 or pub:SAR11_1068.
- H2O + Phosphoenolpyruvate + D-Erythrose4-phosphate → Phosphate + DAHP in the cytosol. Dahpsyn-Rxn.N (EC 2.5.1.54, 4.1.2.15), encoded by cjj:CJJ81176_0739.
- DAHP → 5-Dehydroquinate + Phosphate in the cytosol. 3-Dehydroquinate-Synthase-Rxn.D (EC 4.2.3.4), encoded by cjz:M635_00505.
- Pretyrosine + H+ → H2O + CO2 + L-Phenylalanine in the cytosol. L-Arogenate hydro-lyase (decarboxylating) (EC 4.2.1.51, 4.2.1.91), encoded by ror:RORB6_24320 or cjs:CJS3_0302 or ftl:FTL_0187 or peg:E5R92_00700 or pub:SAR11_1068.

Genes: cje:Cj0347, cjq:UC78_0334, cjn:ICDCCJ07001_315, fgu:SD28_04440, daa:AKL17_1428, cje:Cj0349, cjp:A911_01685, cjj:CJJ81176_0519, cje:Cj0405, cju:C8J_0123, cjz:M635_00505, cji:CJSA_0360, cjj:CJJ81176_0739, cjj:CJJ81176_1625, cje:Cj0895c, ror:RORB6_24320, cjs:CJS3_0302, ftl:FTL_0187, peg:E5R92_00700, pub:SAR11_1068, cje:Cj0066c

Subsystem: Phenylalanine, tyrosine and tryptophan biosynthesis